bin6.mdl (vicru93/Community-scale-metabolic-modelling-in-AD): Fatty acid biosynthesis
Organism: an organism or community that the file does not name
33 reactions and 34 genes.
The model file names no subsystems; reactions are grouped by the subsystem or pathway that their identifiers have in BiGG, VMH, KEGG or MetaCyc, so a group may be only a fragment of its pathway.

1. (3R)-3-Hydroxybutanoyl-[acyl-carrier-protein] hydro-lyase, EC 2.3.1.85, 2.3.1.86, 4.2.1.58, 4.2.1.59, 4.2.1.61
   (R)-3-Hydroxyoctanoyl-[acyl-carrier protein] <-> H2O + (2E)-Octenoyl-[acp]  (cytosol)
   Genes: bin6.fa_assembly.RAST.CDS.1775 and bin6.fa_assembly.RAST.CDS.1775_mRNA

2. Octanoyl-[acyl-carrier protein]:malonyl-CoA C-acyltransferase(decarboxylating, oxoacyl- and enoyl-reducing), EC 2.3.1.86, 1.3.1.9
   NADH + H+ + (2E)-Octenoyl-[acp] -> NAD + Octanoyl-ACP  (cytosol)

3. Octanoyl-[acyl-carrier protein]:malonyl-[acyl-carrier-protein] C-acyltransferase (decarboxylating), EC 2.3.1.85, 2.3.1.179, 2.3.1.86, 2.3.1.41, 2.3.1.180
   Octanoyl-ACP + Malonyl-acyl-carrierprotein- -> CO2 + 3-oxodecanoyl-acp + ACP  (cytosol)
   Genes: (bin6.fa_assembly.RAST.CDS.2456 and bin6.fa_assembly.RAST.CDS.2456_mRNA and bin6.fa_assembly.RAST.CDS.2860 and bin6.fa_assembly.RAST.CDS.2860_mRNA) or (bin6.fa_assembly.RAST.CDS.100_mRNA and bin6.fa_assembly.RAST.CDS.100) or (bin6.fa_assembly.RAST.CDS.3301_mRNA and bin6.fa_assembly.RAST.CDS.3301 and bin6.fa_assembly.RAST.CDS.32 and bin6.fa_assembly.RAST.CDS.3157_mRNA and bin6.fa_assembly.RAST.CDS.3193_mRNA and bin6.fa_assembly.RAST.CDS.108 and bin6.fa_assembly.RAST.CDS.108_mRNA and bin6.fa_assembly.RAST.CDS.32_mRNA and bin6.fa_assembly.RAST.CDS.3193 and bin6.fa_assembly.RAST.CDS.3157)

4. (3R)-3-Hydroxydecanoyl-[acyl-carrier-protein]:NADP+ oxidoreductase, EC 1.1.1.100, 2.3.1.86, 2.3.1.85
   NADP + (R)-3-Hydroxydecanoyl-[acyl-carrier protein] <-> NADPH + H+ + 3-oxodecanoyl-acp  (cytosol)
   Genes: bin6.fa_assembly.RAST.CDS.101 and bin6.fa_assembly.RAST.CDS.2454

5. [Acyl-carrier-protein] acetyltransferase
   CoA + H+ + hexadecanoyl-acp <-> Palmitoyl-CoA + ACP  (cytosol)
   Genes: bin6.fa_assembly.RAST.CDS.2455_mRNA and bin6.fa_assembly.RAST.CDS.2455

6. Malonyl-CoA:[acyl-carrier-protein] S-malonyltransferase, EC 2.3.1.86, 2.3.1.85, 2.3.1.39
   H+ + Malonyl-CoA + ACP <-> CoA + Malonyl-acyl-carrierprotein-  (cytosol)
   Genes: bin6.fa_assembly.RAST.CDS.3300 and bin6.fa_assembly.RAST.CDS.2455_mRNA and bin6.fa_assembly.RAST.CDS.1475_mRNA and bin6.fa_assembly.RAST.CDS.3300_mRNA and bin6.fa_assembly.RAST.CDS.2455 and bin6.fa_assembly.RAST.CDS.1475

7. butyryl-[acyl-carrier protein]:malonyl-[acyl-carrier-protein] C-acyltransferase (decarboxylating), EC 2.3.1.85, 2.3.1.179, 2.3.1.86, 2.3.1.41, 2.3.1.180
   Butyryl-ACP + Malonyl-acyl-carrierprotein- -> CO2 + 3-Oxohexanoyl-[acp] + ACP  (cytosol)
   Genes: (bin6.fa_assembly.RAST.CDS.2456 and bin6.fa_assembly.RAST.CDS.2456_mRNA and bin6.fa_assembly.RAST.CDS.2860 and bin6.fa_assembly.RAST.CDS.2860_mRNA) or (bin6.fa_assembly.RAST.CDS.100_mRNA and bin6.fa_assembly.RAST.CDS.100) or (bin6.fa_assembly.RAST.CDS.3301_mRNA and bin6.fa_assembly.RAST.CDS.3301 and bin6.fa_assembly.RAST.CDS.32 and bin6.fa_assembly.RAST.CDS.3157_mRNA and bin6.fa_assembly.RAST.CDS.3193_mRNA and bin6.fa_assembly.RAST.CDS.108 and bin6.fa_assembly.RAST.CDS.108_mRNA and bin6.fa_assembly.RAST.CDS.32_mRNA and bin6.fa_assembly.RAST.CDS.3193 and bin6.fa_assembly.RAST.CDS.3157)

8. (3R)-3-Hydroxyhexanoyl-[acyl-carrier-protein]:NADP+ oxidoreductase, EC 1.1.1.100, 2.3.1.86, 2.3.1.85
   NADP + D-3-Hydroxyhexanoyl-[acp] <-> NADPH + 3-Oxohexanoyl-[acp]  (cytosol)
   Genes: bin6.fa_assembly.RAST.CDS.101 and bin6.fa_assembly.RAST.CDS.2454

9. acetyl-CoA:[acyl-carrier-protein] S-acetyltransferase, EC 2.3.1.38, 2.3.1.85, 2.3.1.179, 2.3.1.86, 2.3.1.180
   Acetyl-CoA + ACP <-> CoA + Acetyl-ACP  (cytosol)
   Genes: bin6.fa_assembly.RAST.CDS.3300 and bin6.fa_assembly.RAST.CDS.1475 and bin6.fa_assembly.RAST.CDS.1475_mRNA and bin6.fa_assembly.RAST.CDS.3300_mRNA

10. Acyl-[acyl-carrier-protein]:malonyl-[acyl-carrier-protein] C-acyltransferase (decarboxylating), EC 2.3.1.85, 2.3.1.179, 2.3.1.86, 2.3.1.41, 2.3.1.180
   Malonyl-acyl-carrierprotein- + Acetyl-ACP -> CO2 + Acetoacetyl-ACP + ACP  (cytosol)
   Genes: (bin6.fa_assembly.RAST.CDS.2456 and bin6.fa_assembly.RAST.CDS.2456_mRNA and bin6.fa_assembly.RAST.CDS.2860 and bin6.fa_assembly.RAST.CDS.2860_mRNA) or (bin6.fa_assembly.RAST.CDS.100_mRNA and bin6.fa_assembly.RAST.CDS.100) or (bin6.fa_assembly.RAST.CDS.3301_mRNA and bin6.fa_assembly.RAST.CDS.3301 and bin6.fa_assembly.RAST.CDS.32 and bin6.fa_assembly.RAST.CDS.3157_mRNA and bin6.fa_assembly.RAST.CDS.3193_mRNA and bin6.fa_assembly.RAST.CDS.108 and bin6.fa_assembly.RAST.CDS.108_mRNA and bin6.fa_assembly.RAST.CDS.32_mRNA and bin6.fa_assembly.RAST.CDS.3193 and bin6.fa_assembly.RAST.CDS.3157)

11. (3R)-3-Hydroxybutanoyl-[acyl-carrier protein]:NADP+ oxidoreductase, EC 1.1.1.100, 2.3.1.86, 2.3.1.85
   NADP + (R)-3-Hydroxybutanoyl-[acyl-carrier protein] <-> NADPH + Acetoacetyl-ACP  (cytosol)
   Genes: bin6.fa_assembly.RAST.CDS.101 and bin6.fa_assembly.RAST.CDS.2454

12. hexanoyl-[acyl-carrier protein]:malonyl-[acyl-carrier-protein] C-acyltransferase (decarboxylating), EC 2.3.1.85, 2.3.1.179, 2.3.1.86, 2.3.1.41, 2.3.1.180
   H+ + Hexanoyl-ACP + Malonyl-acyl-carrierprotein- -> CO2 + 3-oxooctanoyl-acp + ACP  (cytosol)
   Genes: (bin6.fa_assembly.RAST.CDS.2456 and bin6.fa_assembly.RAST.CDS.2456_mRNA and bin6.fa_assembly.RAST.CDS.2860 and bin6.fa_assembly.RAST.CDS.2860_mRNA) or (bin6.fa_assembly.RAST.CDS.100_mRNA and bin6.fa_assembly.RAST.CDS.100) or (bin6.fa_assembly.RAST.CDS.3301_mRNA and bin6.fa_assembly.RAST.CDS.3301 and bin6.fa_assembly.RAST.CDS.32 and bin6.fa_assembly.RAST.CDS.3157_mRNA and bin6.fa_assembly.RAST.CDS.3193_mRNA and bin6.fa_assembly.RAST.CDS.108 and bin6.fa_assembly.RAST.CDS.108_mRNA and bin6.fa_assembly.RAST.CDS.32_mRNA and bin6.fa_assembly.RAST.CDS.3193 and bin6.fa_assembly.RAST.CDS.3157)

13. (3R)-3-Hydroxyoctanoyl-[acyl-carrier-protein]:NADP+ oxidoreductase, EC 1.1.1.100, 2.3.1.86, 2.3.1.85
   NADP + (R)-3-Hydroxyoctanoyl-[acyl-carrier protein] <-> NADPH + H+ + 3-oxooctanoyl-acp  (cytosol)
   Genes: bin6.fa_assembly.RAST.CDS.101 and bin6.fa_assembly.RAST.CDS.2454

14. FabH, EC 2.3.1.180
   Acetyl-CoA + Malonyl-acyl-carrierprotein- -> CoA + CO2 + Acetoacetyl-ACP  (cytosol)
   Genes: bin6.fa_assembly.RAST.CDS.2456 and bin6.fa_assembly.RAST.CDS.2860

15. Decanoyl-[acyl-carrier protein]:malonyl-[acyl-carrier-protein] C-acyltransferase (decarboxylating), EC 2.3.1.85, 2.3.1.179, 2.3.1.86, 2.3.1.41, 2.3.1.180
   Decanoyl-ACP + Malonyl-acyl-carrierprotein- -> CO2 + 3-oxododecanoyl-acp + ACP  (cytosol)
   Genes: (bin6.fa_assembly.RAST.CDS.2456 and bin6.fa_assembly.RAST.CDS.2456_mRNA and bin6.fa_assembly.RAST.CDS.2860 and bin6.fa_assembly.RAST.CDS.2860_mRNA) or (bin6.fa_assembly.RAST.CDS.100_mRNA and bin6.fa_assembly.RAST.CDS.100) or (bin6.fa_assembly.RAST.CDS.3301_mRNA and bin6.fa_assembly.RAST.CDS.3301 and bin6.fa_assembly.RAST.CDS.32 and bin6.fa_assembly.RAST.CDS.3157_mRNA and bin6.fa_assembly.RAST.CDS.3193_mRNA and bin6.fa_assembly.RAST.CDS.108 and bin6.fa_assembly.RAST.CDS.108_mRNA and bin6.fa_assembly.RAST.CDS.32_mRNA and bin6.fa_assembly.RAST.CDS.3193 and bin6.fa_assembly.RAST.CDS.3157)

16. (3R)-3-Hydroxydodecanoyl-[acyl-carrier-protein]:NADP+ oxidoreductase, EC 1.1.1.100, 2.3.1.86, 2.3.1.85
   NADP + D-3-Hydroxydodecanoyl-[acp] <-> NADPH + 3-oxododecanoyl-acp  (cytosol)
   Genes: bin6.fa_assembly.RAST.CDS.101 and bin6.fa_assembly.RAST.CDS.2454

17. dodecanoyl-[acyl-carrier-protein]:malonyl-[acyl-carrier-protein] C-acyltransferase (decarboxylating), EC 2.3.1.85, 2.3.1.179, 2.3.1.86, 2.3.1.41, 2.3.1.180
   Dodecanoyl-ACP + Malonyl-acyl-carrierprotein- -> CO2 + 3-oxotetradecanoyl-acp + ACP  (cytosol)
   Genes: (bin6.fa_assembly.RAST.CDS.2456 and bin6.fa_assembly.RAST.CDS.2456_mRNA and bin6.fa_assembly.RAST.CDS.2860 and bin6.fa_assembly.RAST.CDS.2860_mRNA) or (bin6.fa_assembly.RAST.CDS.100_mRNA and bin6.fa_assembly.RAST.CDS.100) or (bin6.fa_assembly.RAST.CDS.3301_mRNA and bin6.fa_assembly.RAST.CDS.3301 and bin6.fa_assembly.RAST.CDS.32 and bin6.fa_assembly.RAST.CDS.3157_mRNA and bin6.fa_assembly.RAST.CDS.3193_mRNA and bin6.fa_assembly.RAST.CDS.108 and bin6.fa_assembly.RAST.CDS.108_mRNA and bin6.fa_assembly.RAST.CDS.32_mRNA and bin6.fa_assembly.RAST.CDS.3193 and bin6.fa_assembly.RAST.CDS.3157)

18. (3R)-3-Hydroxytetradecanoyl-[acyl-carrier-protein]:NADP+ oxidoreductase, EC 1.1.1.100, 2.3.1.86, 2.3.1.85
   NADP + HMA <-> NADPH + 3-oxotetradecanoyl-acp  (cytosol)
   Genes: bin6.fa_assembly.RAST.CDS.101 and bin6.fa_assembly.RAST.CDS.2454

19. Tetradecanoyl-[acyl-carrier protein]:malonyl-[acyl-carrier-protein] C-acyltransferase (decarboxylating), EC 2.3.1.85, 2.3.1.179, 2.3.1.86, 2.3.1.41, 2.3.1.180
   Myristoyl-ACP + Malonyl-acyl-carrierprotein- -> CO2 + 3-oxohexadecanoyl-acp + ACP  (cytosol)
   Genes: (bin6.fa_assembly.RAST.CDS.2456 and bin6.fa_assembly.RAST.CDS.2456_mRNA and bin6.fa_assembly.RAST.CDS.2860 and bin6.fa_assembly.RAST.CDS.2860_mRNA) or (bin6.fa_assembly.RAST.CDS.100_mRNA and bin6.fa_assembly.RAST.CDS.100) or (bin6.fa_assembly.RAST.CDS.3301_mRNA and bin6.fa_assembly.RAST.CDS.3301 and bin6.fa_assembly.RAST.CDS.32 and bin6.fa_assembly.RAST.CDS.3157_mRNA and bin6.fa_assembly.RAST.CDS.3193_mRNA and bin6.fa_assembly.RAST.CDS.108 and bin6.fa_assembly.RAST.CDS.108_mRNA and bin6.fa_assembly.RAST.CDS.32_mRNA and bin6.fa_assembly.RAST.CDS.3193 and bin6.fa_assembly.RAST.CDS.3157)

20. (3R)-3-Hydroxypalmitoyl-[acyl-carrier-protein]:NADP+ oxidoreductase, EC 1.1.1.100, 2.3.1.86, 2.3.1.85
   NADP + R-3-hydroxypalmitoyl-acyl-carrierprotein- <-> NADPH + 3-oxohexadecanoyl-acp  (cytosol)
   Genes: bin6.fa_assembly.RAST.CDS.101 and bin6.fa_assembly.RAST.CDS.2454

21. biotin-carboxyl-carrier-protein:carbon-dioxide ligase (ADP-forming), EC 6.3.4.14
   ATP + H2CO3 + Holo-[carboxylase] -> ADP + Phosphate + H+ + Carboxybiotin-carboxyl-carrier protein  (cytosol)
   Genes: bin6.fa_assembly.RAST.CDS.619_mRNA and bin6.fa_assembly.RAST.CDS.618 and bin6.fa_assembly.RAST.CDS.619 and bin6.fa_assembly.RAST.CDS.618_mRNA

22. (3R)-3-Hydroxybutanoyl-[acyl-carrier-protein] hydro-lyase, EC 4.2.1.58
   (R)-3-Hydroxybutanoyl-[acyl-carrier protein] <-> H2O + But-2-enoyl-[acyl-carrier protein]  (cytosol)
   Genes: bin6.fa_assembly.RAST.CDS.1775 and bin6.fa_assembly.RAST.CDS.1775_mRNA

23. Butyryl-[acyl-carrier protein]:malonyl-CoA C-acyltransferase(decarboxylating, oxoacyl- and enoyl-reducing), EC 2.3.1.86, 1.3.1.9
   NADH + 2 H+ + But-2-enoyl-[acyl-carrier protein] -> NAD + Butyryl-ACP  (cytosol)

24. (3R)-3-Hydroxypalmitoyl-[acyl-carrier-protein] hydro-lyase, EC 2.3.1.86, 2.3.1.85, 4.2.1.61, 4.2.1.59
   HMA <-> H2O + (2E)-Tetradecenoyl-[acp]  (cytosol)
   Genes: bin6.fa_assembly.RAST.CDS.1775 and bin6.fa_assembly.RAST.CDS.1775_mRNA

25. (3R)-3-Hydroxybutanoyl-[acyl-carrier-protein] hydro-lyase, EC 2.3.1.86, 2.3.1.85, 4.2.1.58, 4.2.1.59
   D-3-Hydroxyhexanoyl-[acp] <-> H2O + (2E)-Hexenoyl-[acp]  (cytosol)
   Genes: bin6.fa_assembly.RAST.CDS.1775 and bin6.fa_assembly.RAST.CDS.1775_mRNA

26. Hexanoyl-[acyl-carrier protein]:malonyl-CoA C-acyltransferase(decarboxylating, oxoacyl- and enoyl-reducing), EC 2.3.1.86, 1.3.1.9
   NADH + H+ + (2E)-Hexenoyl-[acp] -> NAD + Hexanoyl-ACP  (cytosol)

27. Palmitate:CoA ligase (AMP-forming), EC 6.2.1.3
   ATP + CoA + Palmitate -> PPi + AMP + H+ + Palmitoyl-CoA  (cytosol)
   Genes: bin6.fa_assembly.RAST.CDS.2924 and bin6.fa_assembly.RAST.CDS.2924_mRNA

28. (3R)-3-Hydroxybutanoyl-[acyl-carrier-protein] hydro-lyase, EC 2.3.1.85, 2.3.1.86, 4.2.1.58, 4.2.1.59, 4.2.1.60, 4.2.1.61
   D-3-Hydroxydodecanoyl-[acp] <-> H2O + (2E)-Dodecenoyl-[acp]  (cytosol)
   Genes: bin6.fa_assembly.RAST.CDS.1775 and bin6.fa_assembly.RAST.CDS.1775_mRNA

29. Dodecanoyl-[acyl-carrier protein]:malonyl-CoA C-acyltransferase(decarboxylating, oxoacyl- and enoyl-reducing), EC 2.3.1.86, 1.3.1.9
   NADH + 2 H+ + (2E)-Dodecenoyl-[acp] -> NAD + Dodecanoyl-ACP  (cytosol)

30. Acetyl-CoA:carbon-dioxide ligase (ADP-forming), EC 6.4.1.2
   ATP + Acetyl-CoA + H2CO3 -> ADP + Phosphate + H+ + Malonyl-CoA  (cytosol)
   Genes: bin6.fa_assembly.RAST.CDS.694_mRNA and bin6.fa_assembly.RAST.CDS.694

31. (3R)-3-Hydroxypalmitoyl-[acyl-carrier-protein] hydro-lyase, EC 2.3.1.86, 2.3.1.85, 4.2.1.61
   R-3-hydroxypalmitoyl-acyl-carrierprotein- <-> H2O + (2E)-Hexadecenoyl-[acp]  (cytosol)
   Genes: bin6.fa_assembly.RAST.CDS.1775 and bin6.fa_assembly.RAST.CDS.1775_mRNA

32. (3R)-3-Hydroxybutanoyl-[acyl-carrier-protein] hydro-lyase, EC 2.3.1.85, 2.3.1.86, 4.2.1.58, 4.2.1.60, 4.2.1.61
   (R)-3-Hydroxydecanoyl-[acyl-carrier protein] <-> H2O + H+ + (2E)-Decenoyl-[acp]  (cytosol)
   Genes: bin6.fa_assembly.RAST.CDS.1775 and bin6.fa_assembly.RAST.CDS.1775_mRNA

33. Decanoyl-[acyl-carrier protein]:malonyl-CoA C-acyltransferase(decarboxylating, oxoacyl- and enoyl-reducing), EC 2.3.1.86, 1.3.1.9
   NADH + 2 H+ + (2E)-Decenoyl-[acp] -> NAD + Decanoyl-ACP  (cytosol)